FNEF8-bin_29_2_model_KBase_model (celawson87/reverseEcology): Fatty acid elongation
Organism: an organism or community that the file does not name
18 reactions and 5 genes.
The model file names no subsystems; reactions are grouped by the subsystem or pathway that their identifiers have in BiGG, VMH, KEGG or MetaCyc, so a group may be only a fragment of its pathway.

1. (S)-3-Hydroxyhexadecanoyl-CoA:NAD+ oxidoreductase (rxn03239_c0), EC 1.1.1.211, 1.1.1.35
   NAD + (S)-3-Hydroxyhexadecanoyl-CoA ⇌ NADH + H+ + 3-Oxopalmitoyl-CoA  (cytosol_0)
   Genes: ((FNEF8-bin_29_2.genome.CDS.4257)) or ((FNEF8-bin_29_2.genome.CDS.4257))

2. myristoyl-CoA:acetylCoA C-myristoyltransferase (rxn02804_c0), EC 2.3.1.155, 2.3.1.16
   Acetyl-CoA + Myristoyl-CoA ⇌ CoA + 3-Oxopalmitoyl-CoA  (cytosol_0)
   Genes: FNEF8-bin_29_2.genome.CDS.3167 or FNEF8-bin_29_2.genome.CDS.4256

3. Hexanoyl-CoA:acetyl-CoA C-acyltransferase (rxn03248_c0), EC 2.3.1.16
   Acetyl-CoA + Hexanoyl-CoA ⇌ CoA + 3-Oxooctanoyl-CoA  (cytosol_0)
   Genes: FNEF8-bin_29_2.genome.CDS.3167 or FNEF8-bin_29_2.genome.CDS.4256

4. (S)-Hydroxyoctanoyl-CoA:NAD+ oxidoreductase (rxn03246_c0), EC 1.1.1.211, 1.1.1.35
   NAD + (S)-Hydroxyoctanoyl-CoA ⇌ NADH + H+ + 3-Oxooctanoyl-CoA  (cytosol_0)
   Genes: ((FNEF8-bin_29_2.genome.CDS.4257)) or ((FNEF8-bin_29_2.genome.CDS.4257))

5. (S)-Hydroxydecanoyl-CoA hydro-lyase (rxn03245_c0), EC 4.2.1.17, 4.2.1.74
   (S)-Hydroxydecanoyl-CoA ⇌ H2O + (2E)-Decenoyl-CoA  (cytosol_0)
   Genes: FNEF8-bin_29_2.genome.CDS.4257 or FNEF8-bin_29_2.genome.CDS.4507 or FNEF8-bin_29_2.genome.CDS.4080

6. (S)-3-Hydroxydodecanoyl-CoA hydro-lyase (rxn02911_c0), EC 4.2.1.17, 4.2.1.74
   (S)-3-Hydroxydodecanoyl-CoA ⇌ H2O + (2E)-Dodecenoyl-CoA  (cytosol_0)
   Genes: FNEF8-bin_29_2.genome.CDS.4257 or FNEF8-bin_29_2.genome.CDS.4507 or FNEF8-bin_29_2.genome.CDS.4080

7. (S)-3-Hydroxytetradecanoyl-CoA:NAD+ oxidoreductase (rxn06777_c0), EC 1.1.1.211, 1.1.1.35
   NAD + (S)-3-Hydroxytetradecanoyl-CoA ⇌ NADH + H+ + 3-Oxotetradecanoyl-CoA  (cytosol_0)
   Genes: ((FNEF8-bin_29_2.genome.CDS.4257)) or ((FNEF8-bin_29_2.genome.CDS.4257))

8. Lauroyl-CoA:acetyl-CoA C-acyltransferase (rxn06510_c0), EC 2.3.1.16
   Acetyl-CoA + Lauroyl-CoA ⇌ CoA + 3-Oxotetradecanoyl-CoA  (cytosol_0)
   Genes: FNEF8-bin_29_2.genome.CDS.3167 or FNEF8-bin_29_2.genome.CDS.4256

9. (S)-3-Hydroxyhexadecanoyl-CoA hydro-lyase (rxn03240_c0), EC 4.2.1.17, 4.2.1.74
   (S)-3-Hydroxyhexadecanoyl-CoA ⇌ H2O + (2E)-Hexadecenoyl-CoA  (cytosol_0)
   Genes: FNEF8-bin_29_2.genome.CDS.4080 or FNEF8-bin_29_2.genome.CDS.4507 or FNEF8-bin_29_2.genome.CDS.4257

10. (S)-Hydroxydecanoyl-CoA:NAD+ oxidoreductase (rxn03244_c0), EC 1.1.1.211, 1.1.1.35
   NAD + (S)-Hydroxydecanoyl-CoA ⇌ NADH + H+ + 3-Oxodecanoyl-CoA  (cytosol_0)
   Genes: ((FNEF8-bin_29_2.genome.CDS.4257)) or ((FNEF8-bin_29_2.genome.CDS.4257))

11. Octanoyl-CoA:acetyl-CoA C-acyltransferase (rxn02680_c0), EC 2.3.1.16
   Acetyl-CoA + Octanoyl-CoA ⇌ CoA + 3-Oxodecanoyl-CoA  (cytosol_0)
   Genes: FNEF8-bin_29_2.genome.CDS.3167 or FNEF8-bin_29_2.genome.CDS.4256

12. (S)-Hydroxyoctanoyl-CoA hydro-lyase (rxn03247_c0), EC 4.2.1.17, 4.2.1.74
   (S)-Hydroxyoctanoyl-CoA ⇌ H2O + (2E)-Octenoyl-CoA  (cytosol_0)
   Genes: FNEF8-bin_29_2.genome.CDS.4080 or FNEF8-bin_29_2.genome.CDS.4257 or FNEF8-bin_29_2.genome.CDS.4507

13. Decanoyl-CoA:acetyl-CoA C-acyltransferase (rxn03243_c0), EC 2.3.1.16
   Acetyl-CoA + Decanoyl-CoA ⇌ CoA + 3-Oxododecanoyl-CoA  (cytosol_0)
   Genes: FNEF8-bin_29_2.genome.CDS.4256 or FNEF8-bin_29_2.genome.CDS.3167

14. (S)-3-Hydroxydodecanoyl-CoA:NAD+ oxidoreductase (rxn03242_c0), EC 1.1.1.211, 1.1.1.35
   NAD + (S)-3-Hydroxydodecanoyl-CoA ⇌ NADH + H+ + 3-Oxododecanoyl-CoA  (cytosol_0)
   Genes: ((FNEF8-bin_29_2.genome.CDS.4257)) or ((FNEF8-bin_29_2.genome.CDS.4257))

15. (3S)-3-Hydroxyacyl-CoA:NAD+ oxidoreductase (rxn06037_c0), EC 1.1.1.-, 1.1.1.211, 1.1.1.35
   NAD + (S)-3-Hydroxyacyl-CoA ⇌ NADH + H+ + 3-Oxoacyl-CoA  (cytosol_0)
   Genes: FNEF8-bin_29_2.genome.CDS.4257

16. (S)-Hydroxyhexanoyl-CoA:NAD+ oxidoreductase (rxn03249_c0), EC 1.1.1.211, 1.1.1.35
   NAD + (S)-Hydroxyhexanoyl-CoA ⇌ NADH + H+ + 3-Oxohexanoyl-CoA  (cytosol_0)
   Genes: ((FNEF8-bin_29_2.genome.CDS.4257)) or ((FNEF8-bin_29_2.genome.CDS.4257))

17. butanoyl CoA acetyl CoA C butanoyltransferase (rxn00874_c0), EC 2.3.1.16, 2.3.1.9
   Acetyl-CoA + Butyryl-CoA ⇌ CoA + 3-Oxohexanoyl-CoA  (cytosol_0)
   Genes: ((FNEF8-bin_29_2.genome.CDS.3167 or FNEF8-bin_29_2.genome.CDS.4256)) or ((FNEF8-bin_29_2.genome.CDS.3167))

18. (S)-3-Hydroxytetradecanoyl-CoA hydro-lyase (rxn03241_c0), EC 4.2.1.17, 4.2.1.74
   (S)-3-Hydroxytetradecanoyl-CoA ⇌ H2O + (2E)-Tetradecenoyl-CoA  (cytosol_0)
   Genes: FNEF8-bin_29_2.genome.CDS.4080 or FNEF8-bin_29_2.genome.CDS.4507 or FNEF8-bin_29_2.genome.CDS.4257

Genes: FNEF8-bin_29_2.genome.CDS.4257, FNEF8-bin_29_2.genome.CDS.3167, FNEF8-bin_29_2.genome.CDS.4256, FNEF8-bin_29_2.genome.CDS.4507, FNEF8-bin_29_2.genome.CDS.4080